Cardiolipin Biosynthesis CL(20:4(5Z,8Z,11Z,14Z)/20:3(11Z,14Z,17Z)/14:0/22:5(7Z,10Z,13Z,16Z,19Z)) (SMP0333493)

Organism: Mus musculus
Category: Metabolite Pathway / Metabolic

Description:
Cardiolipin (CL) is an important component of the inner mitochondrial membrane where it constitutes about 20% of the total lipid composition. It is essential for the optimal function of numerous enzymes that are involved in mitochondrial energy metabolism (Wikipedia). Cardiolipin biosynthesis occurs mainly in the mitochondria, but there also exists an alternative synthesis route for CDP-diacylglycerol that takes place in the endoplasmic reticulum. This second route may supplement this pathway. All membrane-localized enzymes are coloured dark green in the image. First, dihydroxyacetone phosphate (or glycerone phosphate) from glycolysis is used by the cytosolic enzyme glycerol-3-phosphate dehydrogenase [NAD(+)] to synthesize sn-glycerol 3-phosphate. Second, the mitochondrial outer membrane enzyme glycerol-3-phosphate acyltransferase esterifies an acyl-group to the sn-1 position of sn-glycerol 3-phosphate to form 1-acyl-sn-glycerol 3-phosphate (lysophosphatidic acid or LPA). Third, the enzyme 1-acyl-sn-glycerol-3-phosphate acyltransferase converts LPA into phosphatidic acid (PA or 1,2-diacyl-sn-glycerol 3-phosphate) by esterifying an acyl-group to the sn-2 position of the glycerol backbone. PA is then transferred to the inner mitochondrial membrane to continue cardiolipin synthesis. Fourth, magnesium-dependent phosphatidate cytidylyltransferase catalyzes the conversion of PA into CDP-diacylglycerol. Fifth, CDP-diacylglycerol--glycerol-3-phosphate 3-phosphatidyltransferase synthesizes phosphatidylglycerophosphate (PGP). Sixth, phosphatidylglycerophosphatase and protein-tyrosine phosphatase dephosphorylates PGP to form phosphatidylglycerol (PG). Last, cardiolipin synthase catalyzes the synthesis of cardiolipin by transferring a phosphatidyl group from a second CDP-diacylglycerol to PG. It requires a divalent metal cation cofactor.

Reactions among these elements:
1. Dihydroxyacetone phosphate + NADH => Glycerol 3-phosphate + NAD; catalyst: Glycerol-3-phosphate dehydrogenase [NAD(+)], cytoplasmic (Gpd1)
2. Arachidonyl-CoA + Glycerol 3-phosphate => Coenzyme A + LysoPA(20:4(5Z,8Z,11Z,14Z)/0:0); catalyst: Glycerol-3-phosphate acyltransferase (Gpam)

Proteins:
Glycerol-3-phosphate dehydrogenase [NAD(+)], cytoplasmic (Gpd1, P13707); Glycerol-3-phosphate dehydrogenase [NAD(+)], cytoplasmic (Gpd1, Q5DTS5); 1-Acyl-sn-glycerol-3-phosphate acyltransferase epsilon (Agpat5, Q9D1E8); 1-acyl-sn-glycerol-3-phosphate acyltransferase epsilon (Agpat5, Q8CGN6); Phosphatidate cytidylyltransferase 2 (Cds2, Q99L43); Phosphatidate cytidylyltransferase 2 (Cds2, Q6NSU1); CDP-diacylglycerol--glycerol-3-phosphate 3-phosphatidyltransferase, mitochondrial (Pgs1, Q8BHF7); CDP-diacylglycerol--glycerol-3-phosphate 3-phosphatidyltransferase, mitochondrial (Pgs1, Q8R4R7); Phosphatidylglycerophosphatase and protein-tyrosine phosphatase 1 (Ptpmt1, Q66GT5); Phosphatidylglycerophosphatase and protein-tyrosine phosphatase 1 (Ptpmt1, Q9D622); Glycerol-3-phosphate acyltransferase; Cardiolipin synthase

Genes in the diagram:
Gpam, Crls1

Metabolites:
Arachidonyl-CoA; Coenzyme A; Cytidine monophosphate; Cytidine triphosphate; Dihydroxyacetone phosphate; Eicosatrienoyl-CoA; Glycerol 3-phosphate; Hydrogen Ion; LysoPA(20:4(5Z,8Z,11Z,14Z)/0:0); NAD; NADH; PG(16:0/16:0); Phosphate; Pyrophosphate; Water

References:
PMID 3027100, PMID 3755721, PMID 3015943, PMID 1721057, PMID 16682971, PMID 16141072